One subsystem of SRR9274744.asm1 (Gibbons-Lab/2021_microbiome_course_data), a genome-scale metabolic model of an organism or community that the file does not name: 5 reactions and 4 genes.
The model file names no subsystems; reactions are grouped by the subsystem or pathway that their identifiers have in BiGG, VMH, KEGG or MetaCyc, so a group may be only a fragment of its pathway.

reaction | equation | compartment | EC | gene rule | PMID
GABA transport via ABC system  periplasm | 4-Aminobutanoate [periplasm] + ATP [cytosol] + H2O [cytosol] → 4-Aminobutanoate [cytosol] + ADP [cytosol] + H+ [cytosol] + Phosphate [cytosol] | several | - | k141_13_4 | -
Carnosine transport via ABC system  periplasm | ATP [cytosol] + L-Carnosine [periplasm] + H2O [cytosol] → ADP [cytosol] + L-Carnosine [cytosol] + H+ [cytosol] + Phosphate [cytosol] | several | - | - | -
Phenylacetaldehyde transport via ABC system  periplasm | ATP [cytosol] + H2O [cytosol] + Phenylacetaldehyde [periplasm] → ADP [cytosol] + H+ [cytosol] + Phenylacetaldehyde [cytosol] + Phosphate [cytosol] | several | - | k141_146_45 | -
Phenyl ethylamine transport via ABC system  periplasm | ATP [cytosol] + H2O [cytosol] + Phenethylamine [periplasm] → ADP [cytosol] + H+ [cytosol] + Phenethylamine [cytosol] + Phosphate [cytosol] | several | - | k141_146_45 | -
Siroheme transport via ABC system  periplasm to cytosol | ATP [cytosol] + H2O [cytosol] + Siroheme [periplasm] → ADP [cytosol] + H+ [cytosol] + Phosphate [cytosol] + Siroheme [cytosol] | several | - | k141_108_13 and k141_79_54 | -

Genes: k141_13_4, k141_146_45, k141_108_13, k141_79_54

Subsystem: Transport, ABC system